# Biosynthesis of nucleotide sugars - Bradyrhizobium brasilense 5G1B
KEGG pathway baut01250
Organism: Bradyrhizobium brasilense 5G1B (Prokaryotes > Bacteria > Alphaproteobacteria > Bradyrhizobium)
Projected from a reference pathway through KEGG orthologs, so not all of it need apply to this organism.
Class: Pathway map

UDP-MurNAc biosynthesis, Fru-6P => UDP-MurNAc (module M00995, complete in this genome)
1. D-Fructose 6-phosphate => D-Glucosamine 6-phosphate. L-Glutamine + D-Fructose 6-phosphate <=> L-Glutamate + D-Glucosamine 6-phosphate (R00768, EC 2.6.1.16). Catalysed by glutamine---fructose-6-phosphate transaminase (isomerizing): QA635_14305, glmS (QA635_22470), glmS (QA635_34915).
2. D-Glucosamine 6-phosphate => alpha-D-Glucosamine 1-phosphate. alpha-D-Glucosamine 1-phosphate <=> D-Glucosamine 6-phosphate (R02060, EC 5.4.2.10). Catalysed by phosphoglucosamine mutase: glmM (QA635_07025).
3. alpha-D-Glucosamine 1-phosphate => N-Acetyl-alpha-D-glucosamine 1-phosphate. Acetyl-CoA + alpha-D-Glucosamine 1-phosphate <=> CoA + N-Acetyl-alpha-D-glucosamine 1-phosphate (R05332, EC 2.3.1.157). Catalysed by bifunctional UDP-N-acetylglucosamine pyrophosphorylase / glucosamine-1-phosphate N-acetyltransferase: glmU (QA635_22510).
4. N-Acetyl-alpha-D-glucosamine 1-phosphate => UDP-N-acetyl-alpha-D-glucosamine. UTP + N-Acetyl-alpha-D-glucosamine 1-phosphate <=> Diphosphate + UDP-N-acetyl-alpha-D-glucosamine (R00416, EC 2.7.7.23). Catalysed by bifunctional UDP-N-acetylglucosamine pyrophosphorylase / glucosamine-1-phosphate N-acetyltransferase: glmU.
5. UDP-N-acetyl-alpha-D-glucosamine => UDP-N-acetyl-3-(1-carboxyvinyl)-D-glucosamine. Phosphoenolpyruvate + UDP-N-acetyl-alpha-D-glucosamine <=> UDP-N-acetyl-3-(1-carboxyvinyl)-D-glucosamine + Orthophosphate (R00660, EC 2.5.1.7). Catalysed by UDP-N-acetylglucosamine 1-carboxyvinyltransferase: murA (QA635_00030).
6. UDP-N-acetyl-3-(1-carboxyvinyl)-D-glucosamine => UDP-N-acetylmuramate. UDP-N-acetylmuramate + NAD+ <=> UDP-N-acetyl-3-(1-carboxyvinyl)-D-glucosamine + NADH + H+ (R03191, EC 1.3.1.98). Catalysed by UDP-N-acetylmuramate dehydrogenase: murB (QA635_13495). Alternatively: UDP-N-acetylmuramate + NADP+ <=> UDP-N-acetyl-3-(1-carboxyvinyl)-D-glucosamine + NADPH + H+ (R03192, EC 1.3.1.98). Catalysed by UDP-N-acetylmuramate dehydrogenase: murB.

UDP-ManNAc3NAcA biosynthesis, UDP-GlcNAc => UDP-ManNAc3NAcA (module M01035, complete in this genome)
1. UDP-N-acetyl-alpha-D-glucosamine => UDP-N-acetyl-2-amino-2-deoxy-D-glucuronate. UDP-N-acetyl-alpha-D-glucosamine + 2 NAD+ + H2O <=> UDP-N-acetyl-2-amino-2-deoxy-D-glucuronate + 2 NADH + 2 H+ (R00421, EC 1.1.1.136). Catalysed by UDP-N-acetyl-D-glucosamine dehydrogenase: QA635_15610.
2. UDP-N-acetyl-2-amino-2-deoxy-D-glucuronate => UDP-2-acetamido-2-deoxy-alpha-D-ribo-hex-3-uluronate. UDP-N-acetyl-2-amino-2-deoxy-D-glucuronate + NAD+ <=> UDP-2-acetamido-2-deoxy-alpha-D-ribo-hex-3-uluronate + NADH + H+ (R10140, EC 1.1.1.335). Catalysed by UDP-N-acetyl-2-amino-2-deoxyglucuronate dehydrogenase: QA635_15510; UDP-N-acetyl-2-amino-2-deoxyglucuronate dehydrogenase: QA635_15625.
3. UDP-2-acetamido-2-deoxy-alpha-D-ribo-hex-3-uluronate => UDP-2-acetamido-3-amino-2,3-dideoxy-alpha-D-glucuronate. UDP-2-acetamido-2-deoxy-alpha-D-ribo-hex-3-uluronate + L-Glutamate <=> UDP-2-acetamido-3-amino-2,3-dideoxy-alpha-D-glucuronate + 2-Oxoglutarate (R10141, EC 2.6.1.98). Catalysed by UDP-2-acetamido-2-deoxy-ribo-hexuluronate aminotransferase: QA635_15915.
4. UDP-2-acetamido-3-amino-2,3-dideoxy-alpha-D-glucuronate => UDP-2,3-diacetamido-2,3-dideoxy-alpha-D-glucuronate. Acetyl-CoA + UDP-2-acetamido-3-amino-2,3-dideoxy-alpha-D-glucuronate <=> CoA + UDP-2,3-diacetamido-2,3-dideoxy-alpha-D-glucuronate (R10100, EC 2.3.1.201). Catalysed by UDP-2-acetamido-3-amino-2,3-dideoxy-glucuronate N-acetyltransferase: QA635_15515.
5. UDP-2,3-diacetamido-2,3-dideoxy-alpha-D-glucuronate <=> UDP-2,3-diacetamido-2,3-dideoxy-alpha-D-mannuronate (R09600, EC 5.1.3.23). Catalysed by UDP-GlcNAc3NAcA epimerase: wecB (QA635_15605).

dTDP-L-Rha biosynthesis, Glc-1P => dTDP-L-Rha (module M00793, complete in this genome)
1. D-Glucose 1-phosphate => dTDP-glucose. dTTP + D-Glucose 1-phosphate <=> Diphosphate + dTDP-glucose (R02328, EC 2.7.7.24). Catalysed by glucose-1-phosphate thymidylyltransferase: rfbA (QA635_27755).
2. dTDP-glucose => dTDP-4-oxo-6-deoxy-D-glucose. dTDP-glucose <=> dTDP-4-oxo-6-deoxy-D-glucose + H2O (R06513, EC 4.2.1.46). Catalysed by dTDP-glucose 4,6-dehydratase: rfbB (QA635_27760).
3. dTDP-4-oxo-6-deoxy-D-glucose <=> dTDP-4-dehydro-beta-L-rhamnose (R06514, EC 5.1.3.13). Catalysed by dTDP-4-dehydrorhamnose 3,5-epimerase: rfbC (QA635_09360), rfbC (QA635_27750).
4. dTDP-4-dehydro-beta-L-rhamnose => dTDP-L-rhamnose. dTDP-L-rhamnose + NADP+ <=> dTDP-4-dehydro-beta-L-rhamnose + NADPH + H+ (R02777, EC 1.1.1.133). Catalysed by dTDP-4-dehydrorhamnose reductase: rfbD (QA635_27745).

UDP-Glc biosynthesis, Glc => UDP-Glc (module M00549, complete in this genome)
1. alpha-D-Glucose => alpha-D-Glucose 6-phosphate. Polyphosphate + alpha-D-Glucose <=> Polyphosphate + alpha-D-Glucose 6-phosphate (R02189, EC 2.7.1.63). Catalysed by polyphosphate glucokinase: QA635_23810.
2. alpha-D-Glucose 6-phosphate => D-Glucose 1-phosphate. D-Glucose 1-phosphate <=> alpha-D-Glucose 6-phosphate (R00959, EC 5.4.2.2). Catalysed by phosphoglucomutase: pgm (QA635_11360); phosphomannomutase / phosphoglucomutase: QA635_03515.
3. D-Glucose 1-phosphate => UDP-glucose. UTP + D-Glucose 1-phosphate <=> Diphosphate + UDP-glucose (R00289, EC 2.7.7.9). Catalysed by UTP--glucose-1-phosphate uridylyltransferase: galU (QA635_37800).

GDP-Man biosynthesis, Fru-6P => GDP-Man (module M01000, complete in this genome)
1. D-Fructose 6-phosphate <=> D-Mannose 6-phosphate. D-Mannose 6-phosphate <=> D-Fructose 6-phosphate (R00772, EC 5.3.1.8). Catalysed by mannose-1-phosphate guanylyltransferase / mannose-6-phosphate isomerase: QA635_15905.
2. D-Mannose 6-phosphate <=> D-Mannose 1-phosphate (R01818, EC 5.4.2.8). Catalysed by phosphomannomutase / phosphoglucomutase: QA635_03515.
3. D-Mannose 1-phosphate => GDP-mannose. GTP + D-Mannose 1-phosphate <=> Diphosphate + GDP-mannose (R00885, EC 2.7.7.13). Catalysed by mannose-1-phosphate guanylyltransferase / mannose-6-phosphate isomerase: QA635_15905.

GDP-D-Rha biosynthesis, GDP-Man => GDP-D-Rha (module M01018, complete in this genome)
1. GDP-mannose => GDP-4-dehydro-6-deoxy-D-mannose. GDP-mannose <=> GDP-4-dehydro-6-deoxy-D-mannose + H2O (R00888, EC 4.2.1.47). Catalysed by GDPmannose 4,6-dehydratase: gmd (QA635_15690), gmd (QA635_34920).
2. GDP-4-dehydro-6-deoxy-D-mannose => GDP-6-deoxy-D-mannose. GDP-6-deoxy-D-mannose + NAD+ <=> GDP-4-dehydro-6-deoxy-D-mannose + NADH + H+ (R03397, EC 1.1.1.281). Catalysed by GDP-4-dehydro-6-deoxy-D-mannose reductase: QA635_39080. Alternatively: GDP-6-deoxy-D-mannose + NADP+ <=> GDP-4-dehydro-6-deoxy-D-mannose + NADPH + H+ (R03399, EC 1.1.1.281). Catalysed by GDP-4-dehydro-6-deoxy-D-mannose reductase: QA635_39080.

UDP-GlcA/GalA biosynthesis, UDP-Glc => UDP-GlcA => UDP-GalA (module M00999, complete in this genome)
1. UDP-glucose => UDP-glucuronate. UDP-glucose + H2O + 2 NAD+ <=> UDP-glucuronate + 2 NADH + 2 H+ (R00286, EC 1.1.1.22). Catalysed by UDPglucose 6-dehydrogenase: QA635_27740.
2. UDP-glucuronate <=> UDP-D-galacturonate (R01385, EC 5.1.3.6). Catalysed by UDP-glucuronate 4-epimerase: QA635_27955.

UDP-Galf biosynthesis, UDP-Glc => UDP-Galf (module M01004, complete in this genome)
1. UDP-glucose <=> UDP-alpha-D-galactose (R00291, EC 5.1.3.2). Catalysed by UDP-glucose 4-epimerase: galE (QA635_02920), QA635_15470, galE (QA635_15850), galE (QA635_27700).
2. UDP-alpha-D-galactose <=> UDP-alpha-D-galactofuranose (R00505, EC 5.4.99.9). Catalysed by UDP-galactopyranose mutase: glf (QA635_05355).

ADP-LDmanHep biosynthesis, sedoheptulose-7P => ADP-LDmanHep (module M00064, partly present)
1. Sedoheptulose 7-phosphate => D-glycero-beta-D-manno-Heptose 7-phosphate. Reaction R05645. No gene is listed for this step.
2. D-glycero-beta-D-manno-Heptose 7-phosphate => D-glycero-beta-D-manno-Heptose 1,7-bisphosphate. ATP + D-glycero-beta-D-manno-Heptose 7-phosphate <=> ADP + D-glycero-beta-D-manno-Heptose 1,7-bisphosphate (R05646, EC 2.7.1.167). Catalysed by D-beta-D-heptose 7-phosphate kinase / D-beta-D-heptose 1-phosphate adenosyltransferase: rfaE1 (QA635_15870).
3. D-glycero-beta-D-manno-Heptose 1,7-bisphosphate => D-glycero-beta-D-manno-Heptose 1-phosphate. D-glycero-beta-D-manno-Heptose 1,7-bisphosphate + H2O <=> D-glycero-beta-D-manno-Heptose 1-phosphate + Orthophosphate (R05647, EC 3.1.3.82). Catalysed by D-glycero-D-manno-heptose 1,7-bisphosphate phosphatase: QA635_15640.
4. D-glycero-beta-D-manno-Heptose 1-phosphate => ADP-D-glycero-beta-D-manno-heptose. ATP + D-glycero-beta-D-manno-Heptose 1-phosphate <=> Diphosphate + ADP-D-glycero-beta-D-manno-heptose (R05644, EC 2.7.7.70). Catalysed by D-beta-D-heptose 7-phosphate kinase / D-beta-D-heptose 1-phosphate adenosyltransferase: rfaE1.
5. ADP-D-glycero-beta-D-manno-heptose <=> ADP-L-glycero-beta-D-manno-heptose (R05176, EC 5.1.3.20). Catalysed by ADP-L-glycero-D-manno-heptose 6-epimerase: rfaD (QA635_15865).

CMP-KDO biosynthesis, ribulose-5P => CMP-KDO (module M00063, partly present)
1. D-Ribulose 5-phosphate => D-Arabinose 5-phosphate. D-Arabinose 5-phosphate <=> D-Ribulose 5-phosphate (R01530, EC 5.3.1.13). Catalysed by arabinose-5-phosphate isomerase: QA635_36995.
2. D-Arabinose 5-phosphate => 3-Deoxy-D-manno-octulosonate 8-phosphate. 3-Deoxy-D-manno-octulosonate 8-phosphate + Orthophosphate <=> Phosphoenolpyruvate + D-Arabinose 5-phosphate + H2O (R03254, EC 2.5.1.55). Catalysed by 2-dehydro-3-deoxyphosphooctonate aldolase (KDO 8-P synthase): kdsA (QA635_21400).
3. 3-Deoxy-D-manno-octulosonate 8-phosphate => 3-Deoxy-D-manno-octulosonate. Reaction R03350. No gene is listed for this step.
4. 3-Deoxy-D-manno-octulosonate => CMP-3-deoxy-D-manno-octulosonate. CTP + 3-Deoxy-D-manno-octulosonate <=> Diphosphate + CMP-3-deoxy-D-manno-octulosonate (R03351, EC 2.7.7.38). Catalysed by 3-deoxy-manno-octulosonate cytidylyltransferase (CMP-KDO synthetase): QA635_38315.

UDP-MurNAc biosynthesis, anhMurNAc => UDP-MurNAc (module M00996, partly present)
1. 1,6-Anhydro-N-acetyl-beta-muramate => N-Acetylmuramic acid 6-phosphate. ATP + 1,6-Anhydro-N-acetyl-beta-muramate + H2O <=> ADP + N-Acetylmuramic acid 6-phosphate (R12755, EC 2.7.1.170). Catalysed by anhydro-N-acetylmuramic acid kinase: QA635_23435.
2. N-Acetylmuramic acid 6-phosphate => N-Acetylmuramate. Reaction R11785. No gene is listed for this step.
3. N-Acetylmuramate => N-Acetylmuramic acid alpha-1-phosphate. N-Acetylmuramate + ATP <=> N-Acetylmuramic acid alpha-1-phosphate + ADP (R11024, EC 2.7.1.221). Catalysed by N-acetylmuramate 1-kinase: tsaE (QA635_00380).
4. N-Acetylmuramic acid alpha-1-phosphate => UDP-N-acetylmuramate. N-Acetylmuramic acid alpha-1-phosphate + UTP <=> UDP-N-acetylmuramate + Diphosphate (R11025, EC 2.7.7.99). Catalysed by N-acetyl-alpha-D-muramate 1-phosphate uridylyltransferase: QA635_00390.

Further reactions
* D-Glucose 1-phosphate => CDP-glucose. CTP + D-Glucose 1-phosphate <=> Diphosphate + CDP-glucose (R00956, EC 2.7.7.33). Catalysed by glucose-1-phosphate cytidylyltransferase: QA635_09370.
* D-glycero-alpha-D-manno-Heptose 1,7-bisphosphate => D-glycero-alpha-D-manno-Heptose 1-phosphate. D-glycero-alpha-D-manno-Heptose 1,7-bisphosphate + H2O <=> D-glycero-alpha-D-manno-Heptose 1-phosphate + Orthophosphate (R09771, EC 3.1.3.83). Catalysed by D-glycero-D-manno-heptose 1,7-bisphosphate phosphatase: QA635_15640.
* GDP-4-dehydro-6-deoxy-D-mannose => GDP-L-fucose. GDP-L-fucose + NADP+ <=> GDP-4-dehydro-6-deoxy-D-mannose + NADPH + H+ (R05692, EC 1.1.1.271). Catalysed by GDP-L-fucose synthase: QA635_15695, QA635_34925.
* UDP-N-acetyl-alpha-D-glucosamine <=> UDP-N-acetyl-D-mannosamine (R00420, EC 5.1.3.14). Catalysed by UDP-N-acetylglucosamine 2-epimerase (non-hydrolysing): wecB (QA635_09405).
* D-Glucose 1-phosphate => ADP-glucose. ATP + D-Glucose 1-phosphate <=> Diphosphate + ADP-glucose (R00948, EC 2.7.7.27). Catalysed by glucose-1-phosphate adenylyltransferase: glgC (QA635_31200).
* GDP-mannose => GDP-D-mannuronate. GDP-mannose + H2O + 2 NAD+ <=> GDP-D-mannuronate + 2 NADH + 2 H+ (R00880, EC 1.1.1.132). Catalysed by GDP-mannose 6-dehydrogenase: QA635_27835.
* alpha-D-Glucose 6-phosphate <=> D-Fructose 6-phosphate (R13199, EC 5.3.1.9). Catalysed by transaldolase / glucose-6-phosphate isomerase: QA635_12690.
* UDP-L-arabinose <=> UDP-L-arabinofuranose (R09009, EC 5.4.99.9). Catalysed by UDP-galactopyranose mutase: glf.
* N-Acetyl-D-glucosamine => N-Acetyl-alpha-D-glucosamine 1-phosphate. N-Acetyl-D-glucosamine + ATP <=> N-Acetyl-alpha-D-glucosamine 1-phosphate + ADP (R08968, EC 2.7.1.162, 2.7.1.-). Catalysed by N-acetylmuramate 1-kinase: tsaE.
* D-Fructose => D-Fructose 6-phosphate. ATP + D-Fructose <=> ADP + D-Fructose 6-phosphate (R00760, EC 2.7.1.4). Catalysed by fructokinase: QA635_11220.

Modules complete in this genome
* UDP-Glc biosynthesis, Glc => UDP-Glc (M00549)
* dTDP-L-Rha biosynthesis, Glc-1P => dTDP-L-Rha (M00793)
* UDP-GlcNAc biosynthesis, prokaryotes, Fru-6P => UDP-GlcNAc (M00909)
* UDP-MurNAc biosynthesis, Fru-6P => UDP-MurNAc (M00995)
* GDP-L-Fuc biosynthesis, GDP-Man => GDP-L-Fuc (M01016)
* UDP-GlcA/GalA biosynthesis, UDP-Glc => UDP-GlcA => UDP-GalA (M00999)
* UDP-ManNAc3NAcA biosynthesis, UDP-GlcNAc => UDP-ManNAc3NAcA (M01035)
* UDP-Galf biosynthesis, UDP-Glc => UDP-Galf (M01004)
* GDP-Man biosynthesis, Fru-6P => GDP-Man (M01000)
* GDP-D-Rha biosynthesis, GDP-Man => GDP-D-Rha (M01018)
